Arginine and proline metabolism in an organism or community that the file does not name
Subsystem of model_spneumoniaeR6 (BioSystemsUM/biomeneco), a genome-scale metabolic model of an organism or community that the file does not name. It holds 16 reactions and 14 genes.

1. 2-Oxoglutarate+NH3+NADPH+H+=>L-Glutamate+NADP++H2O (R00248_C3_in), EC 1.4.1.13, 1.4.1.3, 1.4.1.4
   2-Oxoglutarate + H+ + NH3 + NADPH => H2O + NADP+ + L-Glutamate  (inlasmic)
   Genes: gdhA [spr1181]

2. ATP+L-Glutamate=>ADP+L-Glutamyl5-phosphate (R00239_C3_in), EC 2.7.2.11
   ATP + L-Glutamate => L-Glutamyl 5-phosphate + ADP  (inlasmic)
   Genes: proB [spr0832]

3. L-Glutamyl5-phosphate+NADPH+H+=>L-Glutamate5-semialdehyde+Orthophosphate+NADP+ (R03313_C3_in), EC 1.2.1.41
   H+ + L-Glutamyl 5-phosphate + NADPH => L-Glutamate 5-semialdehyde + NADP+ + Orthophosphate  (inlasmic)
   Genes: proA [spr0833]

4. L-Glutamate5-semialdehyde<=>(S)-1-Pyrroline-5-carboxylate+H2O (R03314_C3_in)
   L-Glutamate 5-semialdehyde <=> H2O + (S)-1-Pyrroline-5-carboxylate  (inlasmic)

5. (S)-1-Pyrroline-5-carboxylate+NADPH+H+=>L-Proline+NADP+ (R01251_C3_in), EC 1.5.1.2
   H+ + (S)-1-Pyrroline-5-carboxylate + NADPH => L-Proline + NADP+  (inlasmic)
   Genes: proC [spr0834]

6. ATP+L-Glutamate+NH3=>ADP+Orthophosphate+L-Glutamine (R00253_C3_in), EC 6.3.1.2
   NH3 + ATP + L-Glutamate => L-Glutamine + Orthophosphate + ADP  (inlasmic)
   Genes: glnA [spr0444]

7. L-Glutamate+NH3=>L-Glutamine+H2O (R00256_C3_in), EC 1.4.1.13, 1.4.7.1, 3.5.1.2, 3.5.1.38, 6.3.5.4, 6.3.5.5
   NH3 + L-Glutamate => H2O + L-Glutamine  (inlasmic)
   Genes: spr0789 or carA [spr1154] or carB [spr1153]

8. ATP+NH3+CO2=>ADP+Carbamoylphosphate (R00150_C3_in), EC 2.7.2.2
   NH3 + ATP + CO2 => ADP + Carbamoyl phosphate  (inlasmic)
   Genes: arcC [spr1958]

9. ATP+L-Citrulline+L-Aspartate=>AMP+Diphosphate+N-(L-Arginino)succinate (R01954_C3_in), EC 6.3.4.5
   L-Citrulline + L-Aspartate + ATP => AMP + N-(L-Arginino)succinate + Diphosphate  (inlasmic)
   Genes: argG [spr0102]

10. N-(L-Arginino)succinate=>Fumarate+L-Arginine (R01086_C3_in), EC 4.3.2.1
   N-(L-Arginino)succinate => L-Arginine + Fumarate  (inlasmic)
   Genes: argH [spr0103]

11. L-Arginine=>Agmatine+CO2 (R00566_C3_in), EC 4.1.1.19
   L-Arginine => Agmatine + CO2  (inlasmic)

12. Agmatine+H2O=>N-Carbamoylputrescine+NH3 (R01416_C3_in), EC 3.5.3.12
   H2O + Agmatine => N-Carbamoylputrescine + NH3  (inlasmic)
   Genes: spr0822

13. N-Carbamoylputrescine+H2O=>Putrescine+CO2+NH3 (R01152_C3_in), EC 3.5.1.53
   H2O + N-Carbamoylputrescine => NH3 + Putrescine + CO2  (inlasmic)

14. S-Adenosylmethioninamine+Putrescine=>5'-Methylthioadenosine+Spermidine+H+ (R01920_C3_in), EC 2.5.1.16
   S-Adenosylmethioninamine + Putrescine => H+ + 5'-Methylthioadenosine + Spermidine  (inlasmic)
   Genes: speE [spr0819]

15. S-Adenosylmethioninamine+Spermidine<=>5'-Methylthioadenosine+Spermine+H+ (R02869_C3_in), EC 2.5.1.16, 2.5.1.22
   S-Adenosylmethioninamine + Spermidine <=> H+ + 5'-Methylthioadenosine + Spermine  (inlasmic)
   Genes: speE [spr0819] or spr0407

16. S-Adenosyl-L-methionine+H+=>S-Adenosylmethioninamine+CO2 (R00178_C3_in), EC 4.1.1.50
   H+ + S-Adenosyl-L-methionine => S-Adenosylmethioninamine + CO2  (inlasmic)

Genes: gdhA, arcC, argG, spr0822, proB, proA, proC, speE, argH, glnA, spr0789, carA, carB, spr0407